beta-Alanine metabolism in Holdemania filiformis
Subsystem of 61171.3 (emmamglass/ProbioticsAndWomensHealth), a genome-scale metabolic model of Holdemania filiformis. It holds 6 reactions and 4 genes.
The model file names no subsystems; reactions are grouped by the subsystem or pathway that their identifiers have in BiGG, VMH, KEGG or MetaCyc, so a group may be only a fragment of its pathway.
The model names genes by KEGG entries, such as erd:G7062_02720. These are probably homologs, not this organism's own genes.

- 3-Oxopropanoate + NAD + CoA <=> NADH + CO2 + Acetyl-CoA in the cytosol. 3-Oxopropanoate:NAD+ oxidoreductase (decarboxylating, (EC 1.2.1.18, 1.2.1.27), encoded by erd:G7062_02720.
- NADP + CoA + 3-Oxopropanoate <=> NADPH + CO2 + Acetyl-CoA in the cytosol. 3-Oxopropanoate:NADP+ oxidoreductase (decarboxylating, (EC 1.2.1.18), encoded by erd:G7062_02720.
- 3-Aminopropanal + H2O + NAD <=> beta-Alanine + NADH + 2 H+ in the cytosol. 3-aminopropanal:NAD+ oxidoreductase (EC 1.2.1.-, 1.2.1.19, 1.2.1.3), encoded by bhan:CGC63_11095.
- L-Alanine + 3-Oxopropanoate <=> Pyruvate + beta-Alanine in the cytosol. L-Alanine:3-oxopropanoate aminotransferase (EC 2.6.1.18), no gene assigned.
- 3-Hydroxypropanoyl-CoA <=> H2O + Acrylyl-CoA in the cytosol. 3-Hydroxypropionyl-CoA hydro-lyase (EC 4.2.1.116, 4.2.1.17), encoded by dex:HWD60_13890.
- Acrylyl-CoA + FADH2 => FAD + Propionyl-CoA in the cytosol. Propanoyl-Coa:(Acceptor) 2,3-Oxidoreductase (EC 1.3.99.3), encoded by psyt:DSAG12_01122.